One subsystem of mbry_add_from_modelseed_3 (xinlia/BuildGEM), a genome-scale metabolic model of Methylocystis bryophila: 10 reactions.
The model file names no subsystems; reactions are grouped by the subsystem or pathway that their identifiers have in BiGG, VMH, KEGG or MetaCyc, so a group may be only a fragment of its pathway.

reaction | equation | compartment | EC | gene rule | PMID
glycine oxidase | Glycine -> 2 H+ + Iminoglycine | cytosol | 1.4.3.19 | - | -
1-deoxy-D-xylulose 5-phosphate:thiol sulfurtransferase | 1-deoxy-D-xylulose5-phosphate + Iminoglycine + C15814 -> C15810 + (2R,5Z)-4-methyl-5-[2-(phosphonatooxy)ethylidene]-2,5-dihydro-1,3-thiazole-2-carboxylate + 2 H2O + H+ | cytosol | - | - | -
L-cysteine:[ThiI] sulfurtransferase | C15811 + L-Cysteine -> C15812 + L-Alanine | cytosol | 2.8.1.7 | - | -
ATP:4-amino-5-hydroxymethyl-2-methylpyrimidine 5-phosphotransferase | Toxopyrimidine + ATP -> ADP + H+ + 4-Amino-5-phosphomethyl-2-methylpyrimidine | cytosol | 2.7.1.49 | - | -
ATP:4-amino-2-methyl-5-phosphomethylpyrimidine phosphotransferase | 4-Amino-5-phosphomethyl-2-methylpyrimidine + ATP -> 4-Amino-2-methyl-5-diphosphomethylpyrimidine + ADP | cytosol | 2.7.4.7 | - | -
2-methyl-4-amino-5-hydroxymethylpyrimidine-diphosphate:4-methyl-5-(2-phosphoethyl)-thiazole 2-methyl-4-aminopyridine-5-methenyltransferase | 4-Methyl-5--2-phosphoethyl-thiazole + H+ + 4-Amino-2-methyl-5-diphosphomethylpyrimidine -> PPi + Thiamine phosphate | cytosol | 2.5.1.3 | - | -
ATP:thiamin-phosphate phosphotransferase | Thiamine phosphate + ATP -> ADP + TPP | cytosol | 2.7.4.16 | - | -
thiamine-phosphate diphosphorylase | 2-(2-Carboxy-4-methylthiazol-5-yl)ethyl phosphate + 2 H+ + 4-Amino-2-methyl-5-diphosphomethylpyrimidine -> CO2 + PPi + Thiamine phosphate | cytosol | 2.5.1.3 | - | -
1-Deoxy-D-xylulose-5-phosphate pyruvate-lyase (carboxylating) | Pyruvate + H+ + Glyceraldehyde3-phosphate -> CO2 + 1-deoxy-D-xylulose5-phosphate | cytosol | 2.2.1.7 | - | -
rxn02485 | Toxopyrimidine -> AIR | cytosol | - | - | -

Subsystem: Thiamine metabolism